Cardiolipin Biosynthesis CL(15:0/i-15:0/16:0/i-20:0) (PW306536)

Organism: Mus musculus
Category: Metabolic
Propagated by homology from PW224565

Reactions among these elements
1. Dihydroxyacetone phosphate + NADH => Glycerol 3-phosphate + NAD; catalysed by Glycerol-3-phosphate dehydrogenase [NAD(+)], cytoplasmic (Gpd1)
2. CDP-DG(15:0/15:0) + Glycerol 3-phosphate => PGP(15:0/15:0) + Cytidine monophosphate; catalysed by CDP-diacylglycerol--glycerol-3-phosphate 3-phosphatidyltransferase, mitochondrial

Proteins
Glycerol-3-phosphate dehydrogenase [NAD(+)], cytoplasmic (Gpd1, P13707); Glycerol-3-phosphate dehydrogenase [NAD(+)], cytoplasmic (Gpd1, Q5DTS5); 1-Acyl-sn-glycerol-3-phosphate acyltransferase epsilon (Agpat5, Q9D1E8); 1-acyl-sn-glycerol-3-phosphate acyltransferase epsilon (Agpat5, Q8CGN6); Phosphatidate cytidylyltransferase 2 (Cds2, Q99L43); Phosphatidate cytidylyltransferase 2 (Cds2, Q6NSU1); CDP-diacylglycerol--glycerol-3-phosphate 3-phosphatidyltransferase, mitochondrial (Pgs1, Q8BHF7); CDP-diacylglycerol--glycerol-3-phosphate 3-phosphatidyltransferase, mitochondrial (Pgs1, Q8R4R7); Phosphatidylglycerophosphatase and protein-tyrosine phosphatase 1 (Ptpmt1, Q66GT5); Phosphatidylglycerophosphatase and protein-tyrosine phosphatase 1 (Ptpmt1, Q9D622); Glycerol-3-phosphate acyltransferase; Cardiolipin synthase

Genes in the diagram
Gpam, Crls1

Metabolites
CDP-DG(15:0/15:0); Coenzyme A; Cytidine monophosphate; Cytidine triphosphate; Dihydroxyacetone phosphate; Glycerol 3-phosphate; Hydrogen Ion; LysoPA(15:0/0:0); NAD; NADH; Oleoyl-CoA; PA(15:0/15:0); PG(16:0/16:0); PGP(15:0/15:0); Phosphate; Pyrophosphate; Tetradecanoyl-CoA ; Water

Description
Cardiolipin (CL) is an important component of the inner mitochondrial membrane where it constitutes about 20% of the total lipid composition. It is essential for the optimal function of numerous enzymes that are involved in mitochondrial energy metabolism (Wikipedia). Cardiolipin biosynthesis occurs mainly in the mitochondria, but there also exists an alternative synthesis route for CDP-diacylglycerol that takes place in the endoplasmic reticulum. This second route may supplement this pathway. All membrane-localized enzymes are coloured dark green in the image. First, dihydroxyacetone phosphate (or glycerone phosphate) from glycolysis is used by the cytosolic enzyme glycerol-3-phosphate dehydrogenase [NAD(+)] to synthesize sn-glycerol 3-phosphate. Second, the mitochondrial outer membrane enzyme glycerol-3-phosphate acyltransferase esterifies an acyl-group to the sn-1 position of sn-glycerol 3-phosphate to form 1-acyl-sn-glycerol 3-phosphate (lysophosphatidic acid or LPA). Third, the enzyme 1-acyl-sn-glycerol-3-phosphate acyltransferase converts LPA into phosphatidic acid (PA or 1,2-diacyl-sn-glycerol 3-phosphate) by esterifying an acyl-group to the sn-2 position of the glycerol backbone. PA is then transferred to the inner mitochondrial membrane to continue cardiolipin synthesis. Fourth, magnesium-dependent phosphatidate cytidylyltransferase catalyzes the conversion of PA into CDP-diacylglycerol. Fifth, CDP-diacylglycerol--glycerol-3-phosphate 3-phosphatidyltransferase synthesizes phosphatidylglycerophosphate (PGP). Sixth, phosphatidylglycerophosphatase and protein-tyrosine phosphatase dephosphorylates PGP to form phosphatidylglycerol (PG). Last, cardiolipin synthase catalyzes the synthesis of cardiolipin by transferring a phosphatidyl group from a second CDP-diacylglycerol to PG. It requires a divalent metal cation cofactor.